One subsystem of cotewii_protein (tomstoten/bionetwork_project), a genome-scale metabolic model of an organism or community that the file does not name: 9 reactions and 11 genes.
The model file names no subsystems; reactions are grouped by the subsystem or pathway that their identifiers have in BiGG, VMH, KEGG or MetaCyc, so a group may be only a fragment of its pathway.
Gene identifiers with a prefix, such as mlc:MSB_A0224, appear to be sequence matches in KEGG and can belong to other species.

1. Cyclomaltodextrin dextrin-hydrolase (decyclizing), EC 3.2.1.54
   Cyclomaltodextrin + H2O <=> Maltodextrin  (cytosol)
   Genes: mlc:MSB_A0224 or sga:GALLO_0753

2. Isomaltose 6-alpha-D-glucanohydrolase, EC 3.2.1.10
   Brachiose + H2O <=> beta-D-Glucose + ALPHA-D-GLUCOSE  (cytosol)
   Genes: mlc:MSB_A0232

3. maltose glucohydrolase, EC 3.2.1.20
   H2O + Maltose <=> 2 ALPHA-D-GLUCOSE  (cytosol)
   Genes: tto:Thethe_00205

4. R06088, EC 3.2.1.20, 3.2.1.26, 3.2.1.48
   H2O + Sucrose <=> FRUCTOSE + ALPHA-D-GLUCOSE  (cytosol)
   Genes: tto:Thethe_00205

5. Maltose:phosphate 1-beta-D-glucosyltransferase, EC 2.4.1.8
   beta-D-Glucose 1-phosphate + ALPHA-D-GLUCOSE => Phosphate + Maltose  (cytosol)
   Genes: mml:MLC_1820

6. Protein-N(pai)-phosphohistidine:sugar N(pai)-phosphotransferase, EC 2.7.1.69
   Maltose + Protein N-pros-phosphohistidine <=> maltose-6-phosphate + Protein histidine  (cytosol)
   Genes: mml:MLC_8580 or mlc:MSB_A0829 or mput:MPUT9231_6460 or myt:MYE_02175

7. rxn11965, EC 2.7.1.69
   TRHL + Protein N-pros-phosphohistidine <=> Trehalose 6-phosphate + Protein histidine  (cytosol)
   Genes: myt:MYE_02175

8. D-xylose xylohydrolase, EC 3.2.1.37
   H2O => beta-D-Xylose  (cytosol)
   Genes: hol:HORIV_58920

9. beta-D-Glucose 1-phosphate 1,6-phosphomutase, EC 5.4.2.6
   beta-D-Glucose 1-phosphate <=> beta-D-Glucose 6-phosphate  (cytosol)
   Genes: mml:MLC_1730

Subsystem: Starch and sucrose metabolism